Valine, leucine, and isoleucine metabolism in Staphylococcus aureus subsp aureus CGS03
Subsystem of AGORA2 Staphylococcus aureus subsp aureus CGS03, a genome-scale metabolic model of Staphylococcus aureus subsp aureus CGS03, version 2.01. It holds 33 reactions and 26 genes.

1. (S)-2-methylbutanoyl-CoA:enzyme N6-(dihydrolipoyl)lysine S-(2-methylbutanoyl)transferase, EC 2.3.1.168
   2-methylbutanoyl-CoA(4-) + dihydrolipoamide <-> S-(2-Methylbutanoyl)-dihydrolipoamide + CoA  (cytosol)
   Genes: CGSSA03_RS22085

2. 3-methylbutanoyl-CoA:enzyme N6-(dihydrolipoyl)lysine, EC 2.3.1.168
   dihydrolipoamide + Isovaleryl-CoA <-> S-(2-Methylbutanoyl)-dihydrolipoamide + CoA  (cytosol)
   Genes: CGSSA03_RS22085

3. LPAMMBT2, EC 1.2.4.4
   2-Methyl-1-hydroxybutyl-TPP + lipoamide <-> S-(2-Methylbutanoyl)-dihydrolipoamide + Thiamine diphosphate  (cytosol)
   Genes: CGSSA03_RS22090 and CGSSA03_RS22095

4. Branched-chain alpha-keto acid dehydrogenase, E1 component, beta subunit (EC 1.2.4.4)
   3-methyl-2-oxobutanoate + H+ + Thiamine diphosphate -> 2-Methyl-1-hydroxypropyl-TPP + CO2  (cytosol)
   Genes: CGSSA03_RS22095 and CGSSA03_RS22090

5. LPAMMPT, EC 1.2.4.4
   2-Methyl-1-hydroxypropyl-TPP + lipoamide <-> S-(2-Methylpropanoyl)-dihydrolipoamide + Thiamine diphosphate  (cytosol)
   Genes: CGSSA03_RS22090 and CGSSA03_RS22095

6. 2-methylpropanoyl-coa[c]:enzyme N6-(dihydrolipoyl)lysine, EC 2.3.1.168
   dihydrolipoamide + isobutyryl-CoA(4-) <-> S-(2-Methylpropanoyl)-dihydrolipoamide + CoA  (cytosol)
   Genes: CGSSA03_RS22085

7. 3 methyl 2 oxopentanoate decarboxylase, EC 1.2.4.4
   3-methyl-2-oxopentanoate + H+ + Thiamine diphosphate -> 2-Methyl-1-hydroxybutyl-TPP + CO2  (cytosol)
   Genes: CGSSA03_RS22090 and CGSSA03_RS22095

8. 4-methyl-2-oxopentanoate decarboxylase, EC 1.2.4.4
   4-methyl-2-oxopentanoate + H+ + Thiamine diphosphate -> 3-Methyl-1-hydroxybutyl-TPP + CO2  (cytosol)
   Genes: CGSSA03_RS22090 and CGSSA03_RS22095

9. LPAMMBT, EC 1.2.4.4
   3-Methyl-1-hydroxybutyl-TPP + lipoamide <-> S-(3-Methylbutanoyl)-dihydrolipoamide + Thiamine diphosphate  (cytosol)
   Genes: CGSSA03_RS22095 and CGSSA03_RS22090

10. (S)-2-Aceto-2-hydroxybutanoate pyruvate-lyase (carboxylating), EC 2.2.1.6
   2-Oxobutanoate + Hydroxy ethyl Thiamin diphosphate <-> (S)-2-Aceto-2-hydroxybutanoate + Thiamine diphosphate  (cytosol)
   Genes: 543540.3.2297_7.peg or 543540.3.2298_6.peg

11. (S)-2-Aceto-2-hydroxybutanoate isomerase, EC 1.1.1.86, 5.4.99.3
   (S)-2-Aceto-2-hydroxybutanoate <-> (R)-3-Hydroxy-3-methyl-2-oxopentanoate  (cytosol)
   Genes: CGSSA03_RS27700

12. (R)-2,3-Dihydroxy-3-methylpentanoate:NADP+ oxidoreductase, EC 1.1.1.86
   (R)-2,3-Dihydroxy-3-methylpentanoate + NADP+ <-> (R)-3-Hydroxy-3-methyl-2-oxopentanoate + H+ + NADPH  (cytosol)
   Genes: CGSSA03_RS27700

13. ketol-acid reductoisomerase (2-Acetolactate), EC 1.1.1.86
   (S)-2-Aceto-2-hydroxybutanoate + H+ + NADPH <-> (R)-2,3-Dihydroxy-3-methylpentanoate + NADP+  (cytosol)
   Genes: 543540.3.2296.peg

14. Dihydroxy-acid dehydratase (2,3-dihydroxy-3-methylpentanoate), EC 4.2.1.9
   (R)-2,3-Dihydroxy-3-methylpentanoate -> 3-methyl-2-oxopentanoate + H2O  (cytosol)
   Genes: 543540.3.2299.peg

15. Isoleucine Transaminase, EC 2.6.1.42
   2-Oxoglutarate + L-isoleucine <-> 3-methyl-2-oxopentanoate + L-glutamate  (cytosol)
   Genes: 543540.3.2178_18.peg

16. Leucine Transaminase, EC 2.6.1.42, 2.6.1.6, 2.6.1.67
   2-Oxoglutarate + L-leucine <-> 4-methyl-2-oxopentanoate + L-glutamate  (cytosol)
   Genes: 543540.3.2178_18.peg

17. Valine Transaminase, EC 2.6.1.42, 2.6.1.6
   2-Oxoglutarate + L-valine <-> 3-methyl-2-oxobutanoate + L-glutamate  (cytosol)
   Genes: 543540.3.2178_18.peg

18. 3-methyl-2-oxobutanoate synthase, EC 2.3.3.13, 4.1.3.12
   3-Carboxy-3-hydroxy-4-methylpentanoate + CoA + H+ <-> 3-methyl-2-oxobutanoate + Acetyl-CoA + H2O  (cytosol)
   Genes: 543540.3.2295.peg

19. pyruvatethiamin diphosphate acetaldehydetransferase, EC 2.2.1.6
   H+ + Pyruvate + Thiamine diphosphate -> CO2 + Hydroxy ethyl Thiamin diphosphate  (cytosol)
   Genes: CGSSA03_RS20625 or (CGSSA03_RS27705 and CGSSA03_RS27710) or CGSSA03_RS23385 or (CGSSA03_RS19555 and CGSSA03_RS19560)

20. 2-Acetolactate pyruvate-lyase (carboxylating), EC 2.2.1.6
   (S)-2-Acetolactate + Thiamine diphosphate <-> Hydroxy ethyl Thiamin diphosphate + Pyruvate  (cytosol)
   Genes: 543540.3.2297_7.peg or 543540.3.2298_6.peg

21. Lipoamide synthase, EC 1.2.4.1
   S-Acetyldihydrolipoamide + Thiamine diphosphate -> Hydroxy ethyl Thiamin diphosphate + lipoamide  (cytosol)
   Genes: CGSSA03_RS19560 and CGSSA03_RS19555

22. (S)-2-methylbutanoyl-CoA:oxygen 2,3-oxidoreductase, EC 1.3.8.1
   2 2-methylbutanoyl-CoA(4-) + O2 -> 2 2-methylcrotonoyl-CoA(4-) + 2 H2O  (cytosol)
   Genes: CGSSA03_RS20565 or CGSSA03_RS23005

23. dihydroxy-acid dehydratase (2,3-dihydroxy-3-methylbutanoate), EC 4.2.1.9
   (R)-2,3-Dihydroxy-3-methylbutanoate -> 3-methyl-2-oxobutanoate + H2O  (cytosol)
   Genes: 543540.3.2299.peg

24. 3 hydroxyisobutyrate dehydrogenase, EC 1.1.1.31
   3-hydroxy-2-methylpropanoate + NAD+ -> 2-methyl-3-oxopropanoate + H+ + NADH  (cytosol)
   Genes: CGSSA03_RS20845 or CGSSA03_RS27595

25. (2R,3S)-3-methylmalate:NAD+ oxidoreductase
   D-erythro-3-Methylmalate + NAD+ -> 2-Oxobutanoate + CO2 + NADH  (cytosol)
   Genes: 543540.3.2294.peg

26. 3-isopropylmalate dehydrogenase (EC 1.1.1.85)
   3-Carboxy-2-hydroxy-4-methylpentanoate + NAD+ <-> 3-Carboxy-4-methyl-2-oxopentanoate + H+ + NADH  (cytosol)
   Genes: 543540.3.2294.peg

27. 2-Oxo-4-methyl-3-carboxypentanoate decarboxylation, EC 1.1.1.85
   3-Carboxy-4-methyl-2-oxopentanoate + H+ -> 4-methyl-2-oxopentanoate + CO2  (cytosol)

28. 3-isopropylmalate dehydratase, EC 4.2.1.33
   3-Carboxy-2-hydroxy-4-methylpentanoate <-> 2-Isopropylmaleate + H2O  (cytosol)
   Genes: 543540.3.2292_16.peg or 543540.3.2293_15.peg

29. 2-isopropylmalate hydratase, EC 4.2.1.33
   2-Isopropylmaleate + H2O <-> 3-Carboxy-3-hydroxy-4-methylpentanoate  (cytosol)
   Genes: 543540.3.2292_16.peg or 543540.3.2293_15.peg

30. ketol-acid reductoisomerase (2,3-dihydroxy-3-methylbutanoate), EC 1.1.1.86
   (R)-2,3-Dihydroxy-3-methylbutanoate + NADP+ <-> (S)-2-Acetolactate + H+ + NADPH  (cytosol)
   Genes: 543540.3.2296.peg

31. (S)-2-Acetolactate isomerase, EC 5.4.99.3, 1.1.1.86
   (S)-2-Acetolactate <-> 2-Oxo-3-hydroxyisovalerate  (cytosol)
   Genes: 543540.3.2296.peg

32. ketol-acid reductoisomerase (2,3-dihydroxy-3-methylbutanoate), EC 1.1.1.86
   (R)-2,3-Dihydroxy-3-methylbutanoate + NADP+ <-> 2-Oxo-3-hydroxyisovalerate + H+ + NADPH  (cytosol)
   Genes: 543540.3.2296.peg

33. 2-Methylacetyl-CoA thiolase, EC 2.3.1.16
   2-methylacetoacetyl-CoA(4-) + CoA -> Acetyl-CoA + Propanoyl-CoA  (cytosol)
   Genes: CGSSA03_RS26845 or CGSSA03_RS21450 or CGSSA03_RS20840

Genes: CGSSA03_RS27700, CGSSA03_RS22085, CGSSA03_RS22095, CGSSA03_RS22090, 543540.3.2295.peg, 543540.3.2297_7.peg, 543540.3.2298_6.peg, CGSSA03_RS20625, CGSSA03_RS27705, CGSSA03_RS27710, CGSSA03_RS23385, CGSSA03_RS19555, CGSSA03_RS19560, CGSSA03_RS20565, CGSSA03_RS23005, 543540.3.2296.peg, 543540.3.2299.peg, CGSSA03_RS20845, CGSSA03_RS27595, 543540.3.2178_18.peg, 543540.3.2294.peg, 543540.3.2292_16.peg, 543540.3.2293_15.peg, CGSSA03_RS26845, CGSSA03_RS21450, CGSSA03_RS20840